A KEGG organism pathway
Organism: Diaphorobacter sp. MNS-0 (Prokaryotes > Bacteria > Betaproteobacteria > Diaphorobacter)
Genes are placed on KEGG's reference pathway by orthology. The organism may not use every step.
Only part of this genome's gene assignments is listed here.

[Reaction sequence 1 (genes listed for only part of it)]
Step 1: Phosphoenolpyruvate + D-Erythrose 4-phosphate => 2-Dehydro-3-deoxy-D-arabino-heptonate 7-phosphate. Phosphoenolpyruvate + D-Erythrose 4-phosphate + H2O <=> 2-Dehydro-3-deoxy-D-arabino-heptonate 7-phosphate + Orthophosphate (R01826, EC 2.5.1.54). Catalysed by 3-deoxy-7-phosphoheptulonate synthase: K2L43_00105.
Step 2: 2-Dehydro-3-deoxy-D-arabino-heptonate 7-phosphate => 3-Dehydroquinate. 2-Dehydro-3-deoxy-D-arabino-heptonate 7-phosphate <=> 3-Dehydroquinate + Orthophosphate (R03083, EC 4.2.3.4). Catalysed by 3-dehydroquinate synthase: aroB (K2L43_03845).
Step 3: 3-Dehydroquinate <=> 3-Dehydroshikimate. 3-Dehydroquinate <=> 3-Dehydroshikimate + H2O (R03084, EC 4.2.1.10). Catalysed by 3-dehydroquinate dehydratase II: aroQ (K2L43_11540).
Step 4: 3-Dehydroshikimate <=> Shikimate. Shikimate + NADP+ <=> 3-Dehydroshikimate + NADPH + H+ (R02413, EC 1.1.1.25). Catalysed by shikimate dehydrogenase: aroE (K2L43_15960).
Step 5: Shikimate => Shikimate 3-phosphate. Reaction R02412.
Step 6: Shikimate 3-phosphate <=> 5-O-(1-Carboxyvinyl)-3-phosphoshikimate. Reaction R03460.
Step 7: 5-O-(1-Carboxyvinyl)-3-phosphoshikimate => Chorismate. 5-O-(1-Carboxyvinyl)-3-phosphoshikimate <=> Chorismate + Orthophosphate (R01714, EC 4.2.3.5). Catalysed by chorismate synthase: aroC (K2L43_11295).

[Reaction sequence 2 (genes listed for only part of it)]
Step 1: Chorismate => Anthranilate. Chorismate + Ammonia <=> Anthranilate + Pyruvate + H2O (R00985, EC 4.1.3.27). Catalysed by anthranilate synthase component I: trpE (K2L43_02010). Alternatively: Chorismate + L-Glutamine <=> Anthranilate + Pyruvate + L-Glutamate (R00986, EC 4.1.3.27). Catalysed by anthranilate synthase component I: trpE.
Step 2: Anthranilate <=> N-(5-Phospho-D-ribosyl)anthranilate. Reaction R01073.
Step 3: N-(5-Phospho-D-ribosyl)anthranilate <=> 1-(2-Carboxyphenylamino)-1-deoxy-D-ribulose 5-phosphate. Reaction R03509.
Step 4: 1-(2-Carboxyphenylamino)-1-deoxy-D-ribulose 5-phosphate <=> Indoleglycerol phosphate. 1-(2-Carboxyphenylamino)-1-deoxy-D-ribulose 5-phosphate <=> Indoleglycerol phosphate + CO2 + H2O (R03508, EC 4.1.1.48). Catalysed by indole-3-glycerol phosphate synthase: trpC (K2L43_02035).
Step 5: Indoleglycerol phosphate <=> L-Tryptophan. L-Serine + Indoleglycerol phosphate <=> L-Tryptophan + D-Glyceraldehyde 3-phosphate + H2O (R02722, EC 4.2.1.20). Catalysed by tryptophan synthase alpha chain: trpA (K2L43_13865).

[Reaction sequence 3 (genes listed for only part of it)]
Step 1: Chorismate <=> Prephenate (R01715, EC 5.4.99.5). Catalysed by chorismate mutase / prephenate dehydratase: pheA (K2L43_07900).
Step 2: Prephenate => Phenylpyruvate. Prephenate <=> Phenylpyruvate + H2O + CO2 (R01373, EC 4.2.1.51). Catalysed by chorismate mutase / prephenate dehydratase: pheA.
Step 3: Phenylpyruvate <=> L-Phenylalanine. Reaction R00694.

[Further reactions]
L-Arogenate => L-Phenylalanine. L-Arogenate <=> L-Phenylalanine + H2O + CO2 (R00691, EC 4.2.1.51). Catalysed by chorismate mutase / prephenate dehydratase: pheA.
Indoleglycerol phosphate <=> Indole. Indoleglycerol phosphate <=> Indole + D-Glyceraldehyde 3-phosphate (R02340, EC 4.2.1.20). Catalysed by tryptophan synthase alpha chain: trpA.
Indole => L-Tryptophan. L-Serine + Indole <=> L-Tryptophan + H2O (R00674, EC 4.2.1.20). Catalysed by tryptophan synthase alpha chain: trpA.
L-Phenylalanine => L-Tyrosine. Tetrahydrobiopterin + L-Phenylalanine + Oxygen <=> Dihydrobiopterin + L-Tyrosine + H2O (R01795, EC 1.14.16.1). Catalysed by phenylalanine-4-hydroxylase: phhA (K2L43_02805).

The pathway described above: Phenylalanine, tyrosine and tryptophan biosynthesis - Diaphorobacter sp. MNS-0
KEGG pathway dim00400
Class: Metabolism > Amino acid metabolism

[Modules complete in this genome]
Shikimate pathway, phosphoenolpyruvate + erythrose-4P => chorismate (M00022)
Tryptophan biosynthesis, chorismate => tryptophan (M00023)
Phenylalanine biosynthesis, chorismate => phenylpyruvate => phenylalanine (M00024)
Tyrosine biosynthesis, chorismate => HPP => tyrosine (M00025)
